570508.6 (emmamglass/Bacterial_Pathogens_GENRE_Database): Drug metabolism - other enzymes
Organism: Helicobacter pylori P12
4 reactions and 4 genes.
The model file names no subsystems; reactions are grouped by the subsystem or pathway that their identifiers have in BiGG, VMH, KEGG or MetaCyc, so a group may be only a fragment of its pathway.
Gene identifiers with a prefix, such as dau:Daud_2046, appear to be sequence matches in KEGG and can belong to other species.

1. 5'-deoxy-5-fluorocytidine aminohydrolase, EC 3.5.4.5
   5'-Deoxy-5-fluorocytidine + H2O + H+ ⇌ Doxifluridine + NH3  (cytosol)
   Genes: dau:Daud_2046

2. alpha-fluoro-beta-ureidopropionic acid amidohydrolase, EC 3.5.1.6
   2-Fluoro-3-ureidopropionic acid + H2O + 2 H+ → alpha-Fluoro-beta-alanine + CO2 + NH3  (cytosol)
   Genes: hhe:HH_1352

3. 6-thioinosine 5'-monophosphate:NAD+ oxidoreductase, EC 1.1.1.205
   6-Thioinosine 5'-monophosphate + H2O + NAD ⇌ 6-Thioxanthine 5'-monophosphate + NADH + H+  (cytosol)
   Genes: hpp:HPP12_0836

4. 6-Thioxanthine 5'-Monophosphate:L-Glutamine Amido-Ligase (Amp-Forming), EC 6.3.5.2
   6-Thioxanthine 5'-monophosphate + H2O + ATP + L-Glutamine ⇌ 6-Thioguanosine monophosphate + PPi + AMP + L-Glutamate + 3 H+  (cytosol)
   Genes: hpp:HPP12_1011